One subsystem of GCA_001025215.1 (dienerlab/2026_strain_course), a genome-scale metabolic model of an organism or community that the file does not name: 7 reactions and 2 genes.

1. L-Aspartate:2-oxoglutarate aminotransferase, EC 2.6.1.1, 2.6.1.57, 2.6.1.27
   2-Oxoglutarate + L-Aspartate ⇌ L-Glutamate + Oxaloacetate  (cytosol)
   Genes: AP012330_1_197 or AP012330_1_247

2. L-Phenylalanine:2-oxoglutarate aminotransferase, EC 2.6.1.1, 2.6.1.57, 2.6.1.27
   2-Oxoglutarate + L-Phenylalanine ⇌ L-Glutamate + Phenylpyruvate  (cytosol)
   Genes: AP012330_1_197 or AP012330_1_247

3. L-Tyrosine:2-oxoglutarate aminotransferase, EC 2.6.1.1, 2.6.1.57, 2.6.1.27
   2-Oxoglutarate + L-Tyrosine ⇌ L-Glutamate + p-hydroxyphenylpyruvate  (cytosol)
   Genes: AP012330_1_197 or AP012330_1_247

4. L-Cysteine:2-oxoglutarate aminotransferase, EC 2.6.1.1, 2.6.1.57, 2.6.1.27
   2-Oxoglutarate + L-Cysteine ⇌ L-Glutamate + Mercaptopyruvate  (cytosol)
   Genes: AP012330_1_197 or AP012330_1_247

5. L-Cysteate:2-oxoglutarate aminotransferase, EC 2.6.1.1, 2.6.1.57, 2.6.1.27
   2-Oxoglutarate + L-Cysteate ⇌ L-Glutamate + 3-Sulfopyruvate  (cytosol)
   Genes: AP012330_1_197 or AP012330_1_247

6. 3-Sulfino-L-alanine:2-oxoglutarate aminotransferase, EC 2.6.1.1, 2.6.1.57, 2.6.1.27
   2-Oxoglutarate + 3-Sulfinoalanine ⇌ L-Glutamate + 3-Sulfinopyruvate  (cytosol)
   Genes: AP012330_1_197 or AP012330_1_247

7. L-erythro-4-Hydroxyglutamate:2-oxoglutarate aminotransferase, EC 2.6.1.1, 2.6.1.57, 2.6.1.27
   2-Oxoglutarate + (2S,4R)-2-amino-4-hydroxypentanedioate ⇌ L-Glutamate + (2R)-2-hydroxy-4-oxopentanedioate  (cytosol)
   Genes: AP012330_1_197 or AP012330_1_247

Subsystem: (R)-cysteate degradation